One subsystem of AGORA 1.03 Burkholderiales bacterium 1_1_47, a genome-scale metabolic model of Burkholderiales bacterium 1_1_47: 11 reactions and 11 genes.

- N6-(1,2-Dicarboxyethyl)-AMP ⇌ AMP + Fumarate in the cytosol. adenylsuccinate lyase (EC 4.3.2.2), encoded by 469610.4.peg.1261 or 469610.4.peg.463.
- (S)-2-[5-Amino-1-(5-phospho-D-ribosyl)imidazole-4-carboxamido]succinate ⇌ 5-Amino-1-(5-Phospho-D-ribosyl)imidazole-4-carboxamide + Fumarate in the cytosol. adenylosuccinate lyase (EC 4.3.2.2), encoded by 469610.4.peg.1261 or 469610.4.peg.463.
- 10-Formyltetrahydrofolate + 5-Amino-1-(5-Phospho-D-ribosyl)imidazole-4-carboxamide ⇌ 5-Formamido-1-(5-phospho-D-ribosyl)imidazole-4-carboxamide + 5,6,7,8-Tetrahydrofolate in the cytosol. Phosphoribosylaminoimidazolecarboxamide Formyltransferase (EC 2.1.2.3), encoded by 469610.4.peg.82.
- H2O + IMP ⇌ 5-Formamido-1-(5-phospho-D-ribosyl)imidazole-4-carboxamide in the cytosol. IMP Cyclohydrolase (EC 2.1.2.3, 3.5.4.10), encoded by 469610.4.peg.82.
- L-glutamine + H2O + 5-Phospho-alpha-D-ribose 1-diphosphate → L-glutamate(1-) + Diphosphate + 5-Phospho-beta-D-ribosylamine in the cytosol. Glutamine Phosphoribosyldiphosphate Amidotransferase (EC 2.4.2.14), encoded by 469610.4.peg.632.
- ATP + Glycine + 5-Phospho-beta-D-ribosylamine → ADP + N1-(5-Phospho-D-ribosyl)glycinamide + H+ + phosphate in the cytosol. phosphoribosylglycinamide synthetase, encoded by 469610.4.peg.1153.
- 10-Formyltetrahydrofolate + N1-(5-Phospho-D-ribosyl)glycinamide → N2-Formyl-N1-(5-phospho-D-ribosyl)glycinamide + H+ + 5,6,7,8-Tetrahydrofolate in the cytosol. phosphoribosylglycinamide formyltransferase, irreversible, encoded by 469610.4.peg.1648.
- ATP + N2-Formyl-N1-(5-phospho-D-ribosyl)glycinamide + L-glutamine + H2O → ADP + 2-(Formamido)-N1-(5-phospho-D-ribosyl)acetamidine + L-glutamate(1-) + H+ + phosphate in the cytosol. Phosphoribosylformylglycinamidine Synthase (EC 6.3.5.3), encoded by 469610.4.peg.115.
- ATP + 2-(Formamido)-N1-(5-phospho-D-ribosyl)acetamidine → ADP + 5-amino-1-(5-phospho-D-ribosyl)imidazole + 2 H+ + phosphate in the cytosol. phosphoribosylaminoimidazole synthase (EC 6.3.3.1), encoded by 469610.4.peg.1227.
- 5-amino-1-(5-phospho-D-ribosyl)imidazole + ATP + Bicarbonate → 5-amino-1-(5-phospho-D-ribosyl)imidazole-4-carboxylate + ADP + H+ + phosphate in the cytosol. Phosphoribosylaminoimidazole carboxylase, encoded by 469610.4.peg.1270 and 469610.4.peg.1271.
- 5-amino-1-(5-phospho-D-ribosyl)imidazole-4-carboxylate + L-aspartate(1-) + ATP → (S)-2-[5-Amino-1-(5-phospho-D-ribosyl)imidazole-4-carboxamido]succinate + ADP + H+ + phosphate in the cytosol. phosphoribosylaminoimidazolesuccinocarboxamide synthase (EC 6.3.2.6), encoded by 469610.4.peg.1272.

Genes: 469610.4.peg.1261, 469610.4.peg.463, 469610.4.peg.82, 469610.4.peg.1270, 469610.4.peg.1271, 469610.4.peg.1648, 469610.4.peg.632, 469610.4.peg.1153, 469610.4.peg.1227, 469610.4.peg.1272, 469610.4.peg.115

Subsystem: Purine synthesis